One subsystem of SRR9220434.asm1 (Gibbons-Lab/2021_microbiome_course_data), a genome-scale metabolic model of an organism or community that the file does not name: 88 reactions and 8 genes.
The model file names no subsystems; reactions are grouped by the subsystem or pathway that their identifiers have in BiGG, VMH, KEGG or MetaCyc, so a group may be only a fragment of its pathway.

reaction | equation | compartment | EC | gene rule | PMID
2-acyl-glycerophospho-ethanolamine acyltransferase (n-C12:0) | 2-Acyl-sn-glycero-3-phosphoethanolamine (n-C12:0) + ATP + Dodecanoate (n-C12:0) => AMP + Phosphatidylethanolamine (didodecanoyl, n-C12:0) + Diphosphate | cytosol | - | k141_11_98 | -
2-acyl-glycerophospho-ethanolamine acyltransferase (n-C14:0) | 2-Acyl-sn-glycero-3-phosphoethanolamine (n-C14:0) + ATP + Tetradecanoate (n-C14:0) => AMP + Phosphatidylethanolamine (ditetradecanoyl, n-C14:0) + Diphosphate | cytosol | - | k141_11_98 | -
2-acyl-glycerophospho-ethanolamine acyltransferase (n-C16:0) | 2-Acyl-sn-glycero-3-phosphoethanolamine (n-C16:0) + ATP + Hexadecanoate (n-C16:0) => AMP + Phosphatidylethanolamine (dihexadecanoyl, n-C16:0) + Diphosphate | cytosol | 2.3.1.40 | k141_11_98 | -
2-acyl-glycerophospho-ethanolamine acyltransferase (n-C18:0) | 2-Acyl-sn-glycero-3-phosphoethanolamine (n-C18:0) + ATP + Octadecanoate (n-C18:0) => AMP + Phosphatidylethanolamine (dioctadecanoyl, n-C18:0) + Diphosphate | cytosol | 2.3.1.40 | k141_11_98 | -
2-acyl-glycerophospho-ethanolamine acyltransferase (n-C18:1) | 2-Acyl-sn-glycero-3-phosphoethanolamine (n-C18:1) + ATP + Octadecenoate (n-C18:1) => AMP + Phosphatidylethanolamine (dioctadec-11-enoyl, n-C18:1) + Diphosphate | cytosol | - | k141_11_98 | -
2-acyl-glycerophospho-glycerol acyltransferase (n-C12:0) | 2-Acyl-sn-glycero-3-phosphoglycerol (n-C12:0) + ATP + Dodecanoate (n-C12:0) => AMP + Phosphatidylglycerol (didodecanoyl, n-C12:0) + Diphosphate | cytosol | - | k141_11_98 | -
2-acyl-glycerophospho-glycerol acyltransferase (n-C14:0) | 2-Acyl-sn-glycero-3-phosphoglycerol (n-C14:0) + ATP + Tetradecanoate (n-C14:0) => AMP + Phosphatidylglycerol (ditetradecanoyl, n-C14:0) + Diphosphate | cytosol | - | k141_11_98 | -
2-acyl-glycerophospho-glycerol acyltransferase (n-C16:0) | 2-Acyl-sn-glycero-3-phosphoglycerol (n-C16:0) + ATP + Hexadecanoate (n-C16:0) => AMP + Phosphatidylglycerol (dihexadecanoyl, n-C16:0) + Diphosphate | cytosol | - | k141_11_98 | -
Cardiolipin synthase (n-C16:0) | 2 Phosphatidylglycerol (dihexadecanoyl, n-C16:0) <=> Cardiolipin (tetrahexadecanoyl, n-C16:0) + Glycerol | cytosol | - | - | -
CLS | CDP-1,2-dihexadecanoylglycerol + Phosphatidylglycerol (dihexadecanoyl, n-C16:0) <=> Cardiolipin (tetrahexadecanoyl, n-C16:0) + CMP + H+ | cytosol | - | - | -
2-acyl-glycerophospho-glycerol acyltransferase (n-C18:0) | 2-Acyl-sn-glycero-3-phosphoglycerol (n-C18:0) + ATP + Octadecanoate (n-C18:0) => AMP + Phosphatidylglycerol (dioctadecanoyl, n-C18:0) + Diphosphate | cytosol | - | k141_11_98 | -
2-acyl-glycerophospho-glycerol acyltransferase (n-C18:1) | 2-Acyl-sn-glycero-3-phosphoglycerol (n-C18:1) + ATP + Octadecenoate (n-C18:1) => AMP + Phosphatidylglycerol (dioctadec-11-enoyl, n-C18:1) + Diphosphate | cytosol | - | k141_11_98 | -
Diacylglycerol kinase (n-C14:0) | 1,2-Diacyl-sn-glycerol (ditetradecanoyl, n-C14:0) + ATP => ADP + H+ + 1,2-ditetradecanoyl-sn-glycerol 3-phosphate | cytosol | - | - | -
CDP-diacylglycerol synthetase (n-C14:0) | CTP + H+ + 1,2-ditetradecanoyl-sn-glycerol 3-phosphate => CDP-1,2-ditetradecanoylglycerol + Diphosphate | cytosol | 2.7.7.41 | k141_21_466 | -
Phosphatidylglycerol synthase (n-C14:0) | CDP-1,2-ditetradecanoylglycerol + Glycerol 3-phosphate => CMP + H+ + Phosphatidylglycerophosphate (ditetradecanoyl, n-C14:0) | cytosol | - | k141_16_61 or k141_21_455 | -
Diacylglycerol kinase (n-C14:1) | 1,2-Diacyl-sn-glycerol (ditetradec-7-enoyl, n-C14:1) + ATP => ADP + H+ + 1,2-ditetradec-7-enoyl-sn-glycerol 3-phosphate | cytosol | - | - | -
CDP-diacylglycerol synthetase (n-C14:1) | CTP + H+ + 1,2-ditetradec-7-enoyl-sn-glycerol 3-phosphate => CDP-1,2-ditetradec-7-enoylglycerol + Diphosphate | cytosol | 2.7.7.41 | k141_21_466 | -
Phosphatidylglycerol synthase (n-C14:1) | CDP-1,2-ditetradec-7-enoylglycerol + Glycerol 3-phosphate => CMP + H+ + Phosphatidylglycerophosphate (ditetradec-7-enoyl, n-C14:1) | cytosol | - | k141_16_61 or k141_21_455 | -
Diacylglycerol kinase (n-C16:0) | 1,2-Diacyl-sn-glycerol (dihexadecanoyl, n-C16:0) + ATP => ADP + H+ + 1,2-dihexadecanoyl-sn-glycerol 3-phosphate | cytosol | 2.7.1.107 | - | -
CDP-diacylglycerol synthetase (n-C16:0) | CTP + H+ + 1,2-dihexadecanoyl-sn-glycerol 3-phosphate => CDP-1,2-dihexadecanoylglycerol + Diphosphate | cytosol | 2.7.7.41 | k141_21_466 | -
CDP-Diacylglycerol pyrophostatase (n-C16:0) | CDP-1,2-dihexadecanoylglycerol + H2O => CMP + 2 H+ + 1,2-dihexadecanoyl-sn-glycerol 3-phosphate | cytosol | 3.6.1.26 | - | -
Phosphatidylglycerol synthase (n-C16:0) | CDP-1,2-dihexadecanoylglycerol + Glycerol 3-phosphate => CMP + H+ + Phosphatidylglycerophosphate (dihexadecanoyl, n-C16:0) | cytosol | 2.7.8.5 | k141_16_61 or k141_21_455 | -
Phosphatidylglycerol phosphate phosphatase (n-C16:0) | H2O + Phosphatidylglycerophosphate (dihexadecanoyl, n-C16:0) => Phosphatidylglycerol (dihexadecanoyl, n-C16:0) + Phosphate | cytosol | 3.1.3.27 | k141_8_22 | -
Diacylglycerol kinase (n-C16:1) | 1,2-Diacyl-sn-glycerol (dihexadec-9-enoyl, n-C16:1) + ATP => ADP + H+ + 1,2-dihexadec-9-enoyl-sn-glycerol 3-phosphate | cytosol | - | - | -
CDP-diacylglycerol synthetase (n-C16:1) | CTP + H+ + 1,2-dihexadec-9-enoyl-sn-glycerol 3-phosphate => CDP-1,2-dihexadec-9-enoylglycerol + Diphosphate | cytosol | 2.7.7.41 | k141_21_466 | -
Phosphatidylglycerol synthase (n-C16:1) | CDP-1,2-dihexadec-9-enoylglycerol + Glycerol 3-phosphate => CMP + H+ + Phosphatidylglycerophosphate (dihexadec-9-enoyl, n-C16:1) | cytosol | 2.7.8.5 | k141_16_61 or k141_21_455 | -
Diacylglycerol kinase (n-C18:0) | 1,2-Diacyl-sn-glycerol (dioctadecanoyl, n-C18:0) + ATP => ADP + H+ + 1,2-dioctadecanoyl-sn-glycerol 3-phosphate | cytosol | - | - | -
CDP-diacylglycerol synthetase (n-C18:0) | CTP + H+ + 1,2-dioctadecanoyl-sn-glycerol 3-phosphate => CDP-1,2-dioctadecanoylglycerol + Diphosphate | cytosol | 2.7.7.41 | k141_21_466 | -
Phosphatidylglycerol synthase (n-C18:0) | CDP-1,2-dioctadecanoylglycerol + Glycerol 3-phosphate => CMP + H+ + Phosphatidylglycerophosphate (dioctadecanoyl, n-C18:0) | cytosol | 2.7.8.5 | k141_16_61 or k141_21_455 | -
Diacylglycerol kinase (n-C18:1) | 1,2-Diacyl-sn-glycerol (dioctadec-11-enoyl, n-C18:1) + ATP => ADP + H+ + 1,2-dioctadec-11-enoyl-sn-glycerol 3-phosphate | cytosol | - | - | -
CDP-diacylglycerol synthetase (n-C18:1) | CTP + H+ + 1,2-dioctadec-11-enoyl-sn-glycerol 3-phosphate => CDP-1,2-dioctadec-11-enoylglycerol + Diphosphate | cytosol | 2.7.7.41 | k141_21_466 | -
Phosphatidylglycerol synthase (n-C18:1) | CDP-1,2-dioctadec-11-enoylglycerol + Glycerol 3-phosphate => CMP + H+ + Phosphatidylglycerophosphate (dioctadec-11-enoyl, n-C18:1) | cytosol | 2.7.8.5 | k141_16_61 or k141_21_455 | -
Glycerol 3 phosphate dehydrogenase  NAD | Dihydroxyacetone phosphate + H+ + NADH <=> Glycerol 3-phosphate + NAD+ | cytosol | 1.1.1.8, 1.1.1.94 | k141_5_250 | -
Glycerol-3-phosphate acyltransferase (C12:0) | Dodecanoyl-ACP (n-C12:0ACP) + Glycerol 3-phosphate => 1-dodecanoyl-sn-glycerol 3-phosphate + Acyl carrier protein | cytosol | 2.3.1.15 | - | -
1-tetradecanoyl-sn-glycerol 3-phosphate O-acyltransferase (n-C12:0) | 1-dodecanoyl-sn-glycerol 3-phosphate + Dodecanoyl-ACP (n-C12:0ACP) => Acyl carrier protein + 1,2-didodecanoyl-sn-glycerol 3-phosphate | cytosol | 2.3.1.51 | k141_16_51 | -
CDP-diacylglycerol synthetase (n-C12:0) | CTP + H+ + 1,2-didodecanoyl-sn-glycerol 3-phosphate => CDP-1,2-didodecanoylglycerol + Diphosphate | cytosol | 2.7.7.41 | k141_21_466 | -
Phosphatidylglycerol synthase (n-C12:0) | CDP-1,2-didodecanoylglycerol + Glycerol 3-phosphate => CMP + H+ + Phosphatidylglycerophosphate (didodecanoyl, n-C12:0) | cytosol | 2.7.8.5 | k141_16_61 or k141_21_455 | -
Glycerol-3-phosphate acyltransferase (C14:1) | Glycerol 3-phosphate + Cis-tetradec-7-enoyl-[acyl-carrier protein] (n-C14:1) => 1-tetradec-7-enoyl-sn-glycerol 3-phosphate + Acyl carrier protein | cytosol | 2.3.1.15 | - | -
1-tetradec-7-enoyl-sn-glycerol 3-phosphate O-acyltransferase (n-C14:1) | 1-tetradec-7-enoyl-sn-glycerol 3-phosphate + Cis-tetradec-7-enoyl-[acyl-carrier protein] (n-C14:1) => Acyl carrier protein + 1,2-ditetradec-7-enoyl-sn-glycerol 3-phosphate | cytosol | 2.3.1.51 | k141_16_51 | -
Glycerol-3-phosphate acyltransferase (C16:1) | Glycerol 3-phosphate + Cis-hexadec-9-enoyl-[acyl-carrier protein] (n-C16:1) => 1-hexadec-9-enoyl-sn-glycerol 3-phosphate + Acyl carrier protein | cytosol | 2.3.1.15 | - | -
1-hexadec-7-enoyl-sn-glycerol 3-phosphate O-acyltransferase (n-C16:1) | 1-hexadec-9-enoyl-sn-glycerol 3-phosphate + Cis-hexadec-9-enoyl-[acyl-carrier protein] (n-C16:1) => Acyl carrier protein + 1,2-dihexadec-9-enoyl-sn-glycerol 3-phosphate | cytosol | 2.3.1.51 | k141_16_51 | -
Glycerophosphodiester phosphodiesterase (Glycerophosphocholine) | Sn-Glycero-3-phosphocholine + H2O => Choline + Glycerol 3-phosphate + H+ | cytosol | 3.1.4.2, 3.1.4.46 | k141_5_320 | -
Glycerophosphodiester phosphodiesterase (Glycerophosphoethanolamine) | Sn-Glycero-3-phosphoethanolamine + H2O => Ethanolamine + Glycerol 3-phosphate + H+ | cytosol | 3.1.4.2, 3.1.4.46 | k141_5_320 | -
Glycerophosphodiester phosphodiesterase (Glycerophosphoinositol) | Sn-Glycero-3-phospho-1-inositol + H2O => Glycerol 3-phosphate + H+ + Myo-Inositol | cytosol | 3.1.4.44 | k141_5_320 | -
Lysophospholipase L2 (2-acylglycerophosphoglycerol, n-C14:1) | 2-Acyl-sn-glycero-3-phosphoglycerol (n-C14:1) + H2O => Glycerophosphoglycerol + H+ + Tetradecenoate (n-C14:1) | cytosol | - | - | -
Glycerophosphodiester phosphodiesterase (Glycerophosphoglycerol) | Glycerophosphoglycerol + H2O => Glycerol 3-phosphate + Glycerol + H+ | cytosol | 3.1.4.46 | k141_5_320 | -
2-acyl-glycerophospho-ethanolamine acyltransferase (n-C14:1) | 2-Acyl-sn-glycero-3-phosphoethanolamine (n-C14:1) + ATP + Tetradecenoate (n-C14:1) => AMP + Phosphatidylethanolamine (ditetradec-7-enoyl, n-C14:1) + Diphosphate | cytosol | - | k141_11_98 | -
2-acyl-glycerophospho-glycerol acyltransferase (n-C14:1) | 2-Acyl-sn-glycero-3-phosphoglycerol (n-C14:1) + ATP + Tetradecenoate (n-C14:1) => AMP + Phosphatidylglycerol (ditetradec-7-enoyl, n-C14:1) + Diphosphate | cytosol | - | k141_11_98 | -
Lysophospholipase L2 (2-acylglycerophosphoglycerol, n-C16:1) | 2-Acyl-sn-glycero-3-phosphoglycerol (n-C16:1) + H2O => Glycerophosphoglycerol + H+ + Hexadecenoate (n-C16:1) | cytosol | - | - | -
2-acyl-glycerophospho-ethanolamine acyltransferase (n-C16:1) | 2-Acyl-sn-glycero-3-phosphoethanolamine (n-C16:1) + ATP + Hexadecenoate (n-C16:1) => AMP + Phosphatidylethanolamine (dihexadec-9enoyl, n-C16:1) + Diphosphate | cytosol | - | k141_11_98 | -
2-acyl-glycerophospho-glycerol acyltransferase (n-C16:1) | 2-Acyl-sn-glycero-3-phosphoglycerol (n-C16:1) + ATP + Hexadecenoate (n-C16:1) => AMP + Phosphatidylglycerol (dihexadec-9-enoyl, n-C16:1) + Diphosphate | cytosol | - | k141_11_98 | -
Phosphatidate phosphatase (periplasmic, n-C14:1) | H2O + 1,2-ditetradec-7-enoyl-sn-glycerol 3-phosphate => 1,2-Diacyl-sn-glycerol (ditetradec-7-enoyl, n-C14:1) + Phosphate | periplasm | - | - | -
Phosphatidate phosphatase (periplasmic, n-C16:0) | H2O + 1,2-dihexadecanoyl-sn-glycerol 3-phosphate => 1,2-Diacyl-sn-glycerol (dihexadecanoyl, n-C16:0) + Phosphate | periplasm | 3.1.3.4 | - | -
Phosphatidate phosphatase (periplasmic, n-C16:1) | H2O + 1,2-dihexadec-9-enoyl-sn-glycerol 3-phosphate => 1,2-Diacyl-sn-glycerol (dihexadec-9-enoyl, n-C16:1) + Phosphate | periplasm | - | - | -
Phosphatidylglycerol phosphate phosphatase (periplasm, n-C14:0) | H2O + Phosphatidylglycerophosphate (didodecanoyl, n-C12:0) => Phosphatidylglycerol (didodecanoyl, n-C12:0) + Phosphate | periplasm | 3.1.3.27 | - | -
Phospholipase A1 (phosphatidylglycerol, n-C12:0) (periplasm) | H2O + Phosphatidylglycerol (didodecanoyl, n-C12:0) => 2-Acyl-sn-glycero-3-phosphoglycerol (n-C12:0) + Dodecanoate (n-C12:0) + H+ | periplasm | - | - | -
Phospholipase A2 (phosphatidylglycerol, n-C12:0) (periplasm) | H2O + Phosphatidylglycerol (didodecanoyl, n-C12:0) => 1-Acyl-sn-glycero-3-phosphoglycerol (n-C12:0) + Dodecanoate (n-C12:0) + H+ | periplasm | - | - | -
Lysophospholipase L1 (2-acylglycerophosphoglycerol, n-C12:0) (periplasm) | 1-Acyl-sn-glycero-3-phosphoglycerol (n-C12:0) + H2O => Dodecanoate (n-C12:0) + Glycerophosphoglycerol + H+ | periplasm | - | - | -
Phosphatidylglycerol phosphate phosphatase (periplasm, n-C14:0) | H2O + Phosphatidylglycerophosphate (ditetradecanoyl, n-C14:0) => Phosphatidylglycerol (ditetradecanoyl, n-C14:0) + Phosphate | periplasm | - | - | -
Cardiolipin synthase (periplasmic, n-C14:0) | 2 Phosphatidylglycerol (ditetradecanoyl, n-C14:0) <=> Cardiolipin (tetratetradecanoyl, n-C14:0) + Glycerol | periplasm | - | - | -
Cardiolipin hydrolase (periplasm, n-C14:0) | Cardiolipin (tetratetradecanoyl, n-C14:0) + H2O => H+ + 1,2-ditetradecanoyl-sn-glycerol 3-phosphate + Phosphatidylglycerol (ditetradecanoyl, n-C14:0) | periplasm | - | - | -
Phosphatidate phosphatase (periplasmic, n-C14:0) | H2O + 1,2-ditetradecanoyl-sn-glycerol 3-phosphate => 1,2-Diacyl-sn-glycerol (ditetradecanoyl, n-C14:0) + Phosphate | periplasm | - | - | -
Phospholipase A1 (phosphatidylglycerol, n-C14:0) (periplasm) | H2O + Phosphatidylglycerol (ditetradecanoyl, n-C14:0) => 2-Acyl-sn-glycero-3-phosphoglycerol (n-C14:0) + H+ + Tetradecanoate (n-C14:0) | periplasm | - | - | -
Cardiolipin synthase (periplasmic, n-C18:0) | 2 Phosphatidylglycerol (dioctadecanoyl, n-C18:0) <=> Cardiolipin (tetraoctadecanoyl, n-C18:0) + Glycerol | periplasm | - | - | -
Cardiolipin hydrolase (periplasm, n-C18:0) | Cardiolipin (tetraoctadecanoyl, n-C18:0) + H2O => H+ + 1,2-dioctadecanoyl-sn-glycerol 3-phosphate + Phosphatidylglycerol (dioctadecanoyl, n-C18:0) | periplasm | - | - | -
Phosphatidate phosphatase (periplasmic, n-C18:0) | H2O + 1,2-dioctadecanoyl-sn-glycerol 3-phosphate => 1,2-Diacyl-sn-glycerol (dioctadecanoyl, n-C18:0) + Phosphate | periplasm | - | - | -
Phospholipase A1 (phosphatidylglycerol, n-C18:0) (periplasm) | H2O + Phosphatidylglycerol (dioctadecanoyl, n-C18:0) => 2-Acyl-sn-glycero-3-phosphoglycerol (n-C18:0) + H+ + Octadecanoate (n-C18:0) | periplasm | - | - | -
Cardiolipin synthase (periplasmic, n-C18:1) | 2 Phosphatidylglycerol (dioctadec-11-enoyl, n-C18:1) <=> Cardiolipin (tetraoctadec-11-enoyl, n-C18:1) + Glycerol | periplasm | - | - | -
Cardiolipin hydrolase (periplasm, n-C18:1) | Cardiolipin (tetraoctadec-11-enoyl, n-C18:1) + H2O => H+ + 1,2-dioctadec-11-enoyl-sn-glycerol 3-phosphate + Phosphatidylglycerol (dioctadec-11-enoyl, n-C18:1) | periplasm | - | - | -
Phosphatidate phosphatase (periplasmic, n-C18:1) | H2O + 1,2-dioctadec-11-enoyl-sn-glycerol 3-phosphate => 1,2-Diacyl-sn-glycerol (dioctadec-11-enoyl, n-C18:1) + Phosphate | periplasm | - | - | -
Phospholipase A1 (phosphatidylglycerol, n-C18:1) (periplasm) | H2O + Phosphatidylglycerol (dioctadec-11-enoyl, n-C18:1) => 2-Acyl-sn-glycero-3-phosphoglycerol (n-C18:1) + H+ + Octadecenoate (n-C18:1) | periplasm | - | - | -
Phosphatidylglycerol phosphate phosphatase (periplasm, n-C14:1) | H2O + Phosphatidylglycerophosphate (ditetradec-7-enoyl, n-C14:1) => Phosphatidylglycerol (ditetradec-7-enoyl, n-C14:1) + Phosphate | periplasm | - | - | -
Phospholipase A1 (phosphatidylglycerol, n-C14:1) (periplasm) | H2O + Phosphatidylglycerol (ditetradec-7-enoyl, n-C14:1) => 2-Acyl-sn-glycero-3-phosphoglycerol (n-C14:1) + H+ + Tetradecenoate (n-C14:1) | periplasm | - | - | -
Phosphatidylglycerol phosphate phosphatase (periplasm, n-C16:0) | H2O + Phosphatidylglycerophosphate (dihexadecanoyl, n-C16:0) => Phosphatidylglycerol (dihexadecanoyl, n-C16:0) + Phosphate | periplasm | 3.1.3.27 | - | -
Phospholipase A1 (phosphatidylglycerol, n-C16:0) (periplasm) | H2O + Phosphatidylglycerol (dihexadecanoyl, n-C16:0) => 2-Acyl-sn-glycero-3-phosphoglycerol (n-C16:0) + H+ + Hexadecanoate (n-C16:0) | periplasm | - | - | -
Phosphatidylglycerol phosphate phosphatase (periplasm, n-C16:1) | H2O + Phosphatidylglycerophosphate (dihexadec-9-enoyl, n-C16:1) => Phosphatidylglycerol (dihexadec-9-enoyl, n-C16:1) + Phosphate | periplasm | 3.1.3.27 | - | -
Phospholipase A1 (phosphatidylglycerol, n-C16:1) (periplasm) | H2O + Phosphatidylglycerol (dihexadec-9-enoyl, n-C16:1) => 2-Acyl-sn-glycero-3-phosphoglycerol (n-C16:1) + H+ + Hexadecenoate (n-C16:1) | periplasm | - | - | -
Phosphatidylglycerol phosphate phosphatase (periplasm, n-C18:0) | H2O + Phosphatidylglycerophosphate (dioctadecanoyl, n-C18:0) => Phosphatidylglycerol (dioctadecanoyl, n-C18:0) + Phosphate | periplasm | 3.1.3.27 | - | -
Phosphatidylglycerol phosphate phosphatase (periplasm, n-C18:1) | H2O + Phosphatidylglycerophosphate (dioctadec-11-enoyl, n-C18:1) => Phosphatidylglycerol (dioctadec-11-enoyl, n-C18:1) + Phosphate | periplasm | 3.1.3.27 | - | -
Phospholipase A1 (phosphatidylethanolamine, n-C12:0) (periplasm) | H2O + Phosphatidylethanolamine (didodecanoyl, n-C12:0) => 2-Acyl-sn-glycero-3-phosphoethanolamine (n-C12:0) + Dodecanoate (n-C12:0) + H+ | periplasm | - | - | -
Phospholipase A1 (phosphatidylethanolamine, n-C14:0) (periplasm) | H2O + Phosphatidylethanolamine (ditetradecanoyl, n-C14:0) => 2-Acyl-sn-glycero-3-phosphoethanolamine (n-C14:0) + H+ + Tetradecanoate (n-C14:0) | periplasm | - | - | -
Phospholipase A1 (phosphatidylethanolamine, n-C14:1) (periplasm) | H2O + Phosphatidylethanolamine (ditetradec-7-enoyl, n-C14:1) => 2-Acyl-sn-glycero-3-phosphoethanolamine (n-C14:1) + H+ + Tetradecenoate (n-C14:1) | periplasm | - | - | -
Phospholipase A1 (phosphatidylethanolamine, n-C16:0) (periplasm) | H2O + Phosphatidylethanolamine (dihexadecanoyl, n-C16:0) => 2-Acyl-sn-glycero-3-phosphoethanolamine (n-C16:0) + H+ + Hexadecanoate (n-C16:0) | periplasm | 3.1.1.32 | - | -
Phospholipase A1 (phosphatidylethanolamine, n-C16:1) (periplasm) | H2O + Phosphatidylethanolamine (dihexadec-9enoyl, n-C16:1) => 2-Acyl-sn-glycero-3-phosphoethanolamine (n-C16:1) + H+ + Hexadecenoate (n-C16:1) | periplasm | - | - | -
Phospholipase A1 (phosphatidylethanolamine, n-C18:0) (periplasm) | H2O + Phosphatidylethanolamine (dioctadecanoyl, n-C18:0) => 2-Acyl-sn-glycero-3-phosphoethanolamine (n-C18:0) + H+ + Octadecanoate (n-C18:0) | periplasm | 3.1.1.32 | - | -
Phospholipase A1 (phosphatidylethanolamine, n-C18:1) (periplasm) | H2O + Phosphatidylethanolamine (dioctadec-11-enoyl, n-C18:1) => 2-Acyl-sn-glycero-3-phosphoethanolamine (n-C18:1) + H+ + Octadecenoate (n-C18:1) | periplasm | - | - | -
Phospholipase A2 (phosphatidate, n-C12:0) (periplasm) | H2O + 1,2-didodecanoyl-sn-glycerol 3-phosphate => 1-dodecanoyl-sn-glycerol 3-phosphate + Dodecanoate (n-C12:0) + H+ | periplasm | 3.1.1.4 | - | -
Lysophospholipase L1 (2-acylglycerophosphotidate, n-C12:0) (periplasm) | 1-dodecanoyl-sn-glycerol 3-phosphate + H2O => Dodecanoate (n-C12:0) + Glycerol 3-phosphate + H+ | periplasm | 3.1.1.5 | - | -

Subsystem: Glycerophospholipid metabolism